# Cardiolipin Biosynthesis CL(8:0/11:0/i-19:0/21:0) (SMP0667905)

Organism: Rattus norvegicus
Category: Metabolite Pathway / Metabolic
Propagated by homology from SMP0226945

## Summary
Cardiolipin (CL) is an important component of the inner mitochondrial membrane where it constitutes about 20% of the total lipid composition. It is essential for the optimal function of numerous enzymes that are involved in mitochondrial energy metabolism (Wikipedia). Cardiolipin biosynthesis occurs mainly in the mitochondria, but there also exists an alternative synthesis route for CDP-diacylglycerol that takes place in the endoplasmic reticulum. This second route may supplement this pathway. All membrane-localized enzymes are coloured dark green in the image. First, dihydroxyacetone phosphate (or glycerone phosphate) from glycolysis is used by the cytosolic enzyme glycerol-3-phosphate dehydrogenase [NAD(+)] to synthesize sn-glycerol 3-phosphate. Second, the mitochondrial outer membrane enzyme glycerol-3-phosphate acyltransferase esterifies an acyl-group to the sn-1 position of sn-glycerol 3-phosphate to form 1-acyl-sn-glycerol 3-phosphate (lysophosphatidic acid or LPA). Third, the enzyme 1-acyl-sn-glycerol-3-phosphate acyltransferase converts LPA into phosphatidic acid (PA or 1,2-diacyl-sn-glycerol 3-phosphate) by esterifying an acyl-group to the sn-2 position of the glycerol backbone. PA is then transferred to the inner mitochondrial membrane to continue cardiolipin synthesis. Fourth, magnesium-dependent phosphatidate cytidylyltransferase catalyzes the conversion of PA into CDP-diacylglycerol. Fifth, CDP-diacylglycerol--glycerol-3-phosphate 3-phosphatidyltransferase synthesizes phosphatidylglycerophosphate (PGP). Sixth, phosphatidylglycerophosphatase and protein-tyrosine phosphatase dephosphorylates PGP to form phosphatidylglycerol (PG). Last, cardiolipin synthase catalyzes the synthesis of cardiolipin by transferring a phosphatidyl group from a second CDP-diacylglycerol to PG. It requires a divalent metal cation cofactor.

## References
PMID 15057822, PMID 22673903, PMID 15489334, PMID 15632090